A KEGG organism pathway
Organism: Geobacillus sp. Y412MC52 (Prokaryotes > Bacteria > Bacilli > Geobacillus) (part 1 of 2)
The steps and any description are KEGG's general ones. This genome's genes are matched to them by orthology.

Reaction sequence 1
1. Cob(II)yrinate a,c diamide => Adenosyl cobyrinate a,c diamide. 2 ATP + 2 Cob(II)yrinate a,c diamide + [Reduced NADPH---hemoprotein reductase] <=> 2 Triphosphate + 2 Adenosyl cobyrinate a,c diamide + [Oxidized NADPH---hemoprotein reductase] (R12184, EC 2.5.1.17). Catalysed by cob(I)alamin adenosyltransferase: GYMC52_2237; cob(I)alamin adenosyltransferase: GYMC52_1734.
2. Adenosyl cobyrinate a,c diamide => Adenosyl cobyrinate hexaamide. Adenosyl cobyrinate a,c diamide + 4 L-Glutamine + 4 ATP + 4 H2O <=> Adenosyl cobyrinate hexaamide + 4 L-Glutamate + 4 Orthophosphate + 4 ADP (R05225, EC 6.3.5.10). Catalysed by adenosylcobyric acid synthase: GYMC52_1738.
3. Adenosyl cobyrinate hexaamide => Adenosyl cobinamide. ATP + Adenosyl cobyrinate hexaamide + (R)-1-Aminopropan-2-ol <=> ADP + Orthophosphate + Adenosyl cobinamide (R07302, EC 6.3.1.10). Catalysed by adenosylcobinamide-phosphate synthase: GYMC52_2243.
4. Adenosyl cobinamide => Adenosyl cobinamide phosphate. Adenosyl cobinamide + ATP <=> Adenosyl cobinamide phosphate + ADP (R05221, EC 2.7.1.156). Catalysed by adenosylcobinamide kinase / adenosylcobinamide-phosphate guanylyltransferase: GYMC52_2238, GYMC52_2241. Alternatively: Adenosyl cobinamide + GTP <=> Adenosyl cobinamide phosphate + GDP (R06558, EC 2.7.1.156). Catalysed by adenosylcobinamide kinase / adenosylcobinamide-phosphate guanylyltransferase: GYMC52_2238, GYMC52_2241.
  Alternative to steps 3-4: Adenosyl cobyrinate hexaamide => Adenosyl cobinamide phosphate. Adenosyl cobyrinate hexaamide + D-1-Aminopropan-2-ol O-phosphate + ATP <=> Adenosyl cobinamide phosphate + ADP + Orthophosphate (R06529, EC 6.3.1.10). Catalysed by adenosylcobinamide-phosphate synthase: GYMC52_2243.
5. Adenosyl cobinamide phosphate => Adenosine-GDP-cobinamide. Adenosyl cobinamide phosphate + GTP <=> Adenosine-GDP-cobinamide + Diphosphate (R05222, EC 2.7.7.62). Catalysed by adenosylcobinamide kinase / adenosylcobinamide-phosphate guanylyltransferase: GYMC52_2238, GYMC52_2241.
6. New starting compound: Dimethylbenzimidazole => N1-(5-Phospho-alpha-D-ribosyl)-5,6-dimethylbenzimidazole. Nicotinate D-ribonucleotide + Dimethylbenzimidazole <=> Nicotinate + N1-(5-Phospho-alpha-D-ribosyl)-5,6-dimethylbenzimidazole + H+ (R04148, EC 2.4.2.21). Catalysed by nicotinate-nucleotide--dimethylbenzimidazole phosphoribosyltransferase: GYMC52_1736.
7. N1-(5-Phospho-alpha-D-ribosyl)-5,6-dimethylbenzimidazole => alpha-Ribazole. N1-(5-Phospho-alpha-D-ribosyl)-5,6-dimethylbenzimidazole + H2O <=> alpha-Ribazole + Orthophosphate (R04594, EC 3.1.3.73). Catalysed by alpha-ribazole phosphatase: GYMC52_2239.
8. Adenosine-GDP-cobinamide + alpha-Ribazole => Cobamide coenzyme. Cobamide coenzyme + GMP <=> Adenosine-GDP-cobinamide + alpha-Ribazole (R05223, EC 2.7.8.26). Catalysed by adenosylcobinamide-GDP ribazoletransferase: GYMC52_2240.

Reaction sequence 2
1. GTP => 2,5-Diamino-6-(5-phospho-D-ribosylamino)pyrimidin-4(3H)-one. GTP + 4 H2O <=> Formate + 2,5-Diamino-6-(5-phospho-D-ribosylamino)pyrimidin-4(3H)-one + 2 Orthophosphate (R00425, EC 3.5.4.25). Catalysed by 3,4-dihydroxy 2-butanone 4-phosphate synthase / GTP cyclohydrolase II: GYMC52_2275.
2. 2,5-Diamino-6-(5-phospho-D-ribosylamino)pyrimidin-4(3H)-one => 5-Amino-6-(5'-phosphoribosylamino)uracil. 2,5-Diamino-6-(5-phospho-D-ribosylamino)pyrimidin-4(3H)-one + H2O <=> 5-Amino-6-(5'-phosphoribosylamino)uracil + Ammonia (R03459, EC 3.5.4.26). Catalysed by diaminohydroxyphosphoribosylaminopyrimidine deaminase / 5-amino-6-(5-phosphoribosylamino)uracil reductase: GYMC52_2277.
3. 5-Amino-6-(5'-phosphoribosylamino)uracil => 5-Amino-6-(5'-phospho-D-ribitylamino)uracil. 5-Amino-6-(5'-phospho-D-ribitylamino)uracil + NADP+ <=> 5-Amino-6-(5'-phosphoribosylamino)uracil + NADPH + H+ (R03458, EC 1.1.1.193). Catalysed by diaminohydroxyphosphoribosylaminopyrimidine deaminase / 5-amino-6-(5-phosphoribosylamino)uracil reductase: GYMC52_2277.
4. 5-Amino-6-(5'-phospho-D-ribitylamino)uracil => 5-Amino-6-(1-D-ribitylamino)uracil. 5-Amino-6-(5'-phospho-D-ribitylamino)uracil + H2O <=> 5-Amino-6-(1-D-ribitylamino)uracil + Orthophosphate (R07280, EC 3.1.3.104). Catalysed by 5-amino-6-(5-phospho-D-ribitylamino)uracil phosphatase: GYMC52_0667.
5. New starting compound: D-Ribulose 5-phosphate => L-3,4-Dihydroxybutan-2-one 4-phosphate. D-Ribulose 5-phosphate <=> L-3,4-Dihydroxybutan-2-one 4-phosphate + Formate (R07281, EC 4.1.99.12). Catalysed by 3,4-dihydroxy 2-butanone 4-phosphate synthase / GTP cyclohydrolase II: GYMC52_2275.
6. 5-Amino-6-(1-D-ribitylamino)uracil + L-3,4-Dihydroxybutan-2-one 4-phosphate => 6,7-Dimethyl-8-(D-ribityl)lumazine. 5-Amino-6-(1-D-ribitylamino)uracil + L-3,4-Dihydroxybutan-2-one 4-phosphate <=> 6,7-Dimethyl-8-(D-ribityl)lumazine + 2 H2O + Orthophosphate (R04457, EC 2.5.1.78). Catalysed by 6,7-dimethyl-8-ribityllumazine synthase: GYMC52_2274.
7. 6,7-Dimethyl-8-(D-ribityl)lumazine => Riboflavin. 2 6,7-Dimethyl-8-(D-ribityl)lumazine <=> Riboflavin + 5-Amino-6-(1-D-ribitylamino)uracil (R00066, EC 2.5.1.9). Catalysed by riboflavin synthase: GYMC52_2276.
8. Riboflavin => FMN. ATP + Riboflavin <=> ADP + FMN (R00549, EC 2.7.1.26). Catalysed by riboflavin kinase / FMN adenylyltransferase: GYMC52_1174.
9. FMN => FAD. ATP + FMN <=> Diphosphate + FAD (R00161, EC 2.7.7.2). Catalysed by riboflavin kinase / FMN adenylyltransferase: GYMC52_1174.

Reaction sequence 3
1. Chorismate <=> Isochorismate (R01717, EC 5.4.4.2). Catalysed by menaquinone-specific isochorismate synthase: GYMC52_2988.
2. Isochorismate => 2-Succinyl-5-enolpyruvyl-6-hydroxy-3-cyclohexene-1-carboxylate. Isochorismate + 2-Oxoglutarate <=> 2-Succinyl-5-enolpyruvyl-6-hydroxy-3-cyclohexene-1-carboxylate + CO2 (R08165, EC 2.2.1.9). Catalysed by 2-succinyl-5-enolpyruvyl-6-hydroxy-3-cyclohexene-1-carboxylate synthase: GYMC52_2987.
3. 2-Succinyl-5-enolpyruvyl-6-hydroxy-3-cyclohexene-1-carboxylate => (1R,6R)-6-Hydroxy-2-succinylcyclohexa-2,4-diene-1-carboxylate. 2-Succinyl-5-enolpyruvyl-6-hydroxy-3-cyclohexene-1-carboxylate <=> (1R,6R)-6-Hydroxy-2-succinylcyclohexa-2,4-diene-1-carboxylate + Pyruvate (R08166, EC 4.2.99.20). Catalysed by 2-succinyl-6-hydroxy-2,4-cyclohexadiene-1-carboxylate synthase: GYMC52_2986.
4. (1R,6R)-6-Hydroxy-2-succinylcyclohexa-2,4-diene-1-carboxylate => 2-Succinylbenzoate. 2-Succinylbenzoate + H2O <=> (1R,6R)-6-Hydroxy-2-succinylcyclohexa-2,4-diene-1-carboxylate (R04031, EC 4.2.1.113). Catalysed by o-succinylbenzoate synthase: GYMC52_0842.
5. 2-Succinylbenzoate => 2-Succinylbenzoyl-CoA. ATP + 2-Succinylbenzoate + CoA <=> AMP + Diphosphate + 2-Succinylbenzoyl-CoA (R04030, EC 6.2.1.26). Catalysed by o-succinylbenzoate---CoA ligase: GYMC52_2984.
6. 2-Succinylbenzoyl-CoA => 1,4-Dihydroxy-2-naphthoyl-CoA. 2-Succinylbenzoyl-CoA <=> 1,4-Dihydroxy-2-naphthoyl-CoA + H2O (R07263, EC 4.1.3.36). Catalysed by naphthoate synthase: GYMC52_2985.
7. 1,4-Dihydroxy-2-naphthoyl-CoA => 1,4-Dihydroxy-2-naphthoate. 1,4-Dihydroxy-2-naphthoyl-CoA + H2O <=> 1,4-Dihydroxy-2-naphthoate + CoA (R07262, EC 3.1.2.28). Catalysed by 1,4-dihydroxy-2-naphthoyl-CoA hydrolase: GYMC52_1530.
8. 1,4-Dihydroxy-2-naphthoate + all-trans-Polyprenyl diphosphate => Demethylmenaquinol. all-trans-Polyprenyl diphosphate + 1,4-Dihydroxy-2-naphthoate <=> Demethylmenaquinol + Diphosphate + CO2 (R10757, EC 2.5.1.74). Catalysed by 1,4-dihydroxy-2-naphthoate polyprenyltransferase: GYMC52_2989.
9. Demethylmenaquinol => Menaquinol. Demethylmenaquinol + S-Adenosyl-L-methionine <=> Menaquinol + S-Adenosyl-L-homocysteine (R09736, EC 2.1.1.163). Catalysed by demethylmenaquinone methyltransferase / 2-methoxy-6-polyprenyl-1,4-benzoquinol methylase: GYMC52_2193.

Reaction sequence 4
1. L-Glutamyl-tRNA(Glu) => (S)-4-Amino-5-oxopentanoate. L-Glutamyl-tRNA(Glu) + NADPH + H+ <=> (S)-4-Amino-5-oxopentanoate + tRNA(Glu) + NADP+ (R04109, EC 1.2.1.70). Catalysed by glutamyl-tRNA reductase: GYMC52_2683.
2. (S)-4-Amino-5-oxopentanoate => 5-Aminolevulinate. 5-Aminolevulinate <=> (S)-4-Amino-5-oxopentanoate (R02272, EC 5.4.3.8). Catalysed by glutamate-1-semialdehyde 2,1-aminomutase: GYMC52_0477, GYMC52_2678.
3. 5-Aminolevulinate => Porphobilinogen. 2 5-Aminolevulinate <=> Porphobilinogen + 2 H2O (R00036, EC 4.2.1.24). Catalysed by porphobilinogen synthase: GYMC52_2679.
4. Porphobilinogen => Hydroxymethylbilane. 4 Porphobilinogen + H2O <=> Hydroxymethylbilane + 4 Ammonia (R00084, EC 2.5.1.61). Catalysed by hydroxymethylbilane synthase: GYMC52_2681.
5. Hydroxymethylbilane => Uroporphyrinogen III. Hydroxymethylbilane <=> Uroporphyrinogen III + H2O (R03165, EC 4.2.1.75). Catalysed by uroporphyrinogen-III synthase: GYMC52_1771, GYMC52_2680.
6. Uroporphyrinogen III => Coproporphyrinogen III. Uroporphyrinogen III <=> Coproporphyrinogen III + 4 CO2 (R03197, EC 4.1.1.37). Catalysed by uroporphyrinogen decarboxylase: GYMC52_0588.
7. Coproporphyrinogen III => Coproporphyrin III. Coproporphyrinogen III + 3 Oxygen <=> Coproporphyrin III + 3 Hydrogen peroxide (R04178, EC 1.3.3.15). Catalysed by protoporphyrinogen/coproporphyrinogen III oxidase: GYMC52_0590.
8. Coproporphyrin III => Fe-coproporphyrin III. Fe-coproporphyrin III + 2 H+ <=> Coproporphyrin III + Fe2+ (R11329, EC 4.99.1.9). Catalysed by protoporphyrin/coproporphyrin ferrochelatase: GYMC52_0589.
9. Fe-coproporphyrin III => Heme. Fe-coproporphyrin III + 2 Hydrogen peroxide <=> Heme + 2 CO2 + 4 H2O (R11522, EC 1.3.98.5). Catalysed by hydrogen peroxide-dependent heme synthase: GYMC52_3505.

Reaction sequence 5
1. L-Glutamyl-tRNA(Glu) => (S)-4-Amino-5-oxopentanoate. Reaction R04109 (GYMC52_2683), as in step 1 of reaction sequence 4.
2. (S)-4-Amino-5-oxopentanoate => 5-Aminolevulinate. Reaction R02272 (GYMC52_0477, GYMC52_2678), as in step 2 of reaction sequence 4.
3. 5-Aminolevulinate => Porphobilinogen. Reaction R00036 (GYMC52_2679), as in step 3 of reaction sequence 4.
4. Porphobilinogen => Hydroxymethylbilane. Reaction R00084 (GYMC52_2681), as in step 4 of reaction sequence 4.
5. Hydroxymethylbilane => Uroporphyrinogen III. Reaction R03165 (GYMC52_1771, GYMC52_2680), as in step 5 of reaction sequence 4.
6. Uroporphyrinogen III => Precorrin 2. 2 S-Adenosyl-L-methionine + Uroporphyrinogen III <=> 2 S-Adenosyl-L-homocysteine + Precorrin 2 (R03194, EC 2.1.1.107). Catalysed by uroporphyrin-III C-methyltransferase: GYMC52_0411, GYMC52_1735.
7. Precorrin 2 => Sirohydrochlorin. Precorrin 2 + NAD+ <=> Sirohydrochlorin + NADH + H+ (R03947, EC 1.3.1.76). Catalysed by precorrin-2 dehydrogenase: GYMC52_0404.
8. Sirohydrochlorin => Siroheme. Siroheme + 2 H+ <=> Fe2+ + Sirohydrochlorin (R02864, EC 4.99.1.4). Catalysed by sirohydrochlorin ferrochelatase: GYMC52_0410.

Reaction sequence 6 (genes listed for only part of it)
1. GTP => Formamidopyrimidine nucleoside triphosphate. GTP + H2O <=> Formamidopyrimidine nucleoside triphosphate (R00428, EC 3.5.4.16). Catalysed by GTP cyclohydrolase IA: GYMC52_2196.
2. Formamidopyrimidine nucleoside triphosphate => 2,5-Diaminopyrimidine nucleoside triphosphate. Formamidopyrimidine nucleoside triphosphate + H2O <=> 2,5-Diaminopyrimidine nucleoside triphosphate + Formate (R05046, EC 3.5.4.16). Catalysed by GTP cyclohydrolase IA: GYMC52_2196.
3. 2,5-Diaminopyrimidine nucleoside triphosphate <=> 2,5-Diamino-6-(5'-triphosphoryl-3',4'-trihydroxy-2'-oxopentyl)-amino-4-oxopyrimidine (R05048, EC 3.5.4.16). Catalysed by GTP cyclohydrolase IA: GYMC52_2196.
4. 2,5-Diamino-6-(5'-triphosphoryl-3',4'-trihydroxy-2'-oxopentyl)-amino-4-oxopyrimidine => 7,8-Dihydroneopterin 3'-triphosphate. 7,8-Dihydroneopterin 3'-triphosphate + H2O <=> 2,5-Diamino-6-(5'-triphosphoryl-3',4'-trihydroxy-2'-oxopentyl)-amino-4-oxopyrimidine (R04639, EC 3.5.4.16). Catalysed by GTP cyclohydrolase IA: GYMC52_2196.
5. 7,8-Dihydroneopterin 3'-triphosphate => Dihydroneopterin phosphate. Reaction R04638. No gene is listed for this step.
6. Dihydroneopterin phosphate => 7,8-Dihydroneopterin. Reaction R04621. No gene is listed for this step.
  Alternative to steps 5-6: 7,8-Dihydroneopterin 3'-triphosphate => 7,8-Dihydroneopterin. 7,8-Dihydroneopterin 3'-triphosphate + 3 H2O <=> 7,8-Dihydroneopterin + 3 Orthophosphate (R04620, EC 3.1.3.1). Catalysed by alkaline phosphatase: GYMC52_2736.
7. 7,8-Dihydroneopterin => 6-(Hydroxymethyl)-7,8-dihydropterin. 7,8-Dihydroneopterin <=> Glycolaldehyde + 6-(Hydroxymethyl)-7,8-dihydropterin (R03504, EC 4.1.2.25). Catalysed by 7,8-dihydroneopterin aldolase/epimerase/oxygenase: GYMC52_0070.
8. 6-(Hydroxymethyl)-7,8-dihydropterin => 6-Hydroxymethyl-7,8-dihydropterin diphosphate. ATP + 6-(Hydroxymethyl)-7,8-dihydropterin <=> AMP + 6-Hydroxymethyl-7,8-dihydropterin diphosphate (R03503, EC 2.7.6.3). Catalysed by 2-amino-4-hydroxy-6-hydroxymethyldihydropteridine diphosphokinase: GYMC52_0071.
9. From the product of step 7: 6-(Hydroxymethyl)-7,8-dihydropterin => Dihydropteroate. 6-(Hydroxymethyl)-7,8-dihydropterin + 4-Aminobenzoate <=> Dihydropteroate + H2O (R03066, EC 2.5.1.15). Catalysed by dihydropteroate synthase: GYMC52_0069.
10. From the product of step 8: 6-Hydroxymethyl-7,8-dihydropterin diphosphate => Dihydropteroate. 6-Hydroxymethyl-7,8-dihydropterin diphosphate + 4-Aminobenzoate <=> Diphosphate + Dihydropteroate (R03067, EC 2.5.1.15). Catalysed by dihydropteroate synthase: GYMC52_0069.
11. Dihydropteroate => Dihydrofolate. ATP + Dihydropteroate + L-Glutamate <=> ADP + Orthophosphate + Dihydrofolate (R02237, EC 6.3.2.12, 6.3.2.17). Catalysed by dihydrofolate synthase / folylpolyglutamate synthase: GYMC52_2673.
12. Dihydrofolate <=> Tetrahydrofolate. Tetrahydrofolate + NAD+ <=> Dihydrofolate + NADH + H+ (R00936, EC 1.5.1.3). Catalysed by dihydrofolate reductase: GYMC52_1719. Alternatively: Tetrahydrofolate + NADP+ <=> Dihydrofolate + NADPH + H+ (R00939, EC 1.5.1.3). Catalysed by dihydrofolate reductase: GYMC52_1719.

Reaction sequence 7
1. UMP <=> UDP. ATP + UMP <=> ADP + UDP (R00158, EC 2.7.4.22). Catalysed by uridylate kinase: GYMC52_1158.
2. UDP <=> UTP. ATP + UDP <=> ADP + UTP (R00156, EC 2.7.4.6). Catalysed by nucleoside-diphosphate kinase: GYMC52_2191.
3. UTP => CTP. ATP + UTP + Ammonia <=> ADP + Orthophosphate + CTP (R00571, EC 6.3.4.2). Catalysed by CTP synthase: GYMC52_3478. Alternatively: ATP + UTP + L-Glutamine + H2O <=> ADP + Orthophosphate + CTP + L-Glutamate (R00573, EC 6.3.4.2). Catalysed by CTP synthase: GYMC52_3478.
4. CTP <=> CDP. ATP + CDP <=> ADP + CTP (R00570, EC 2.7.4.6). Catalysed by nucleoside-diphosphate kinase: GYMC52_2191.

Reaction sequence 8
1. L-Aspartate => Iminoaspartate. L-Aspartate + Oxygen <=> Iminoaspartate + Hydrogen peroxide (R00481, EC 1.4.3.16). Catalysed by L-aspartate oxidase: GYMC52_2636.
2. Iminoaspartate => Quinolinate. Quinolinate + 2 H2O + Orthophosphate <=> Iminoaspartate + Glycerone phosphate (R04292, EC 2.5.1.72). Catalysed by quinolinate synthase: GYMC52_2634.
3. Quinolinate => Nicotinate D-ribonucleotide. Nicotinate D-ribonucleotide + Diphosphate + CO2 <=> Quinolinate + 5-Phospho-alpha-D-ribose 1-diphosphate (R03348, EC 2.4.2.19). Catalysed by nicotinate-nucleotide pyrophosphorylase (carboxylating): GYMC52_2635.
4. Nicotinate D-ribonucleotide => Deamino-NAD+. ATP + Nicotinate D-ribonucleotide <=> Diphosphate + Deamino-NAD+ (R03005, EC 2.7.7.18). Catalysed by nicotinate-nucleotide adenylyltransferase: GYMC52_2556.
5. Deamino-NAD+ => NAD+. ATP + Deamino-NAD+ + Ammonia <=> AMP + Diphosphate + NAD+ (R00189, EC 6.3.1.5). Catalysed by NAD+ synthase: GYMC52_2631.

Reaction sequence 9
1. L-Valine <=> 3-Methyl-2-oxobutanoic acid. L-Valine + 2-Oxoglutarate <=> 3-Methyl-2-oxobutanoic acid + L-Glutamate (R01214, EC 2.6.1.42). Catalysed by branched-chain amino acid aminotransferase: GYMC52_2699.
2. 3-Methyl-2-oxobutanoic acid => 2-Dehydropantoate. 5,10-Methylenetetrahydrofolate + 3-Methyl-2-oxobutanoic acid + H2O <=> Tetrahydrofolate + 2-Dehydropantoate (R01226, EC 2.1.2.11). Catalysed by 3-methyl-2-oxobutanoate hydroxymethyltransferase: GYMC52_2160.
3. 2-Dehydropantoate => (R)-Pantoate. (R)-Pantoate + NADP+ <=> 2-Dehydropantoate + NADPH + H+ (R02472, EC 1.1.1.169). Catalysed by 2-dehydropantoate 2-reductase: GYMC52_0526, GYMC52_1008.
4. New starting compound: L-Aspartate => beta-Alanine. L-Aspartate <=> beta-Alanine + CO2 (R00489, EC 4.1.1.11). Catalysed by aspartate 1-decarboxylase: GYMC52_2158.
5. (R)-Pantoate + beta-Alanine => Pantothenate. ATP + (R)-Pantoate + beta-Alanine <=> AMP + Diphosphate + Pantothenate (R02473, EC 6.3.2.1). Catalysed by pantoate--beta-alanine ligase: GYMC52_2159.

Reaction sequence 10
1. Pantothenate => D-4'-Phosphopantothenate. ATP + Pantothenate <=> ADP + D-4'-Phosphopantothenate (R03018, EC 2.7.1.33). Catalysed by type III pantothenate kinase: GYMC52_0063.
2. D-4'-Phosphopantothenate => (R)-4'-Phosphopantothenoyl-L-cysteine. CTP + D-4'-Phosphopantothenate + L-Cysteine <=> CMP + Diphosphate + (R)-4'-Phosphopantothenoyl-L-cysteine (R04231, EC 6.3.2.5). Catalysed by phosphopantothenoylcysteine decarboxylase / phosphopantothenate---cysteine ligase: GYMC52_1073.
3. (R)-4'-Phosphopantothenoyl-L-cysteine => Pantetheine 4'-phosphate. (R)-4'-Phosphopantothenoyl-L-cysteine <=> Pantetheine 4'-phosphate + CO2 (R03269, EC 4.1.1.36). Catalysed by phosphopantothenoylcysteine decarboxylase / phosphopantothenate---cysteine ligase: GYMC52_1073.
4. Pantetheine 4'-phosphate => Dephospho-CoA. ATP + Pantetheine 4'-phosphate <=> Diphosphate + Dephospho-CoA (R03035, EC 2.7.7.3). Catalysed by pantetheine-phosphate adenylyltransferase: GYMC52_0999.
5. Dephospho-CoA => CoA. ATP + Dephospho-CoA <=> ADP + CoA (R00130, EC 2.7.1.24). Catalysed by dephospho-CoA kinase: GYMC52_2763.

Reaction sequence 11
1. Pimeloyl-[acyl-carrier protein] => 8-Amino-7-oxononanoate. Pimeloyl-[acyl-carrier protein] + L-Alanine <=> 8-Amino-7-oxononanoate + Acyl-carrier protein + CO2 (R10124, EC 2.3.1.47). Catalysed by 8-amino-7-oxononanoate synthase: GYMC52_2095.
2. New starting compound: Pimeloyl-CoA => 8-Amino-7-oxononanoate. Pimeloyl-CoA + L-Alanine <=> 8-Amino-7-oxononanoate + CoA + CO2 (R03210, EC 2.3.1.47). Catalysed by 8-amino-7-oxononanoate synthase: GYMC52_2095.
3. 8-Amino-7-oxononanoate => 7,8-Diaminononanoate. S-Adenosyl-L-methionine + 8-Amino-7-oxononanoate <=> S-Adenosyl-4-methylthio-2-oxobutanoate + 7,8-Diaminononanoate (R03231, EC 2.6.1.62). Catalysed by adenosylmethionine---8-amino-7-oxononanoate aminotransferase: GYMC52_3122.
4. 7,8-Diaminononanoate => Dethiobiotin. ATP + 7,8-Diaminononanoate + CO2 <=> ADP + Orthophosphate + Dethiobiotin (R03182, EC 6.3.3.3). Catalysed by dethiobiotin synthetase: GYMC52_3123.
5. Dethiobiotin => Biotin. Dethiobiotin + Sulfur donor + 2 S-Adenosyl-L-methionine + 2 e- + 2 H+ <=> Biotin + 2 L-Methionine + 2 5'-Deoxyadenosine (R01078, EC 2.8.1.6). Catalysed by biotin synthase: GYMC52_1536.

Reaction sequence 12
1. GTP => (8S)-3',8-Cyclo-7,8-dihydroguanosine 5'-triphosphate. GTP + S-Adenosyl-L-methionine + Reduced acceptor <=> (8S)-3',8-Cyclo-7,8-dihydroguanosine 5'-triphosphate + 5'-Deoxyadenosine + L-Methionine + Acceptor (R09394, EC 4.1.99.22). Catalysed by GTP 3',8-cyclase: GYMC52_0704.
2. (8S)-3',8-Cyclo-7,8-dihydroguanosine 5'-triphosphate => Precursor Z. (8S)-3',8-Cyclo-7,8-dihydroguanosine 5'-triphosphate + H2O <=> Precursor Z + Diphosphate (R11372, EC 4.6.1.17). Catalysed by cyclic pyranopterin monophosphate synthase: GYMC52_0224.
3. Precursor Z => Molybdopterin. Precursor Z + 2 Thiocarboxy-[sulfur-carrier protein] <=> Molybdopterin + 2 Sulfur-carrier protein (R09395, EC 2.8.1.12). Catalysed by molybdopterin synthase catalytic subunit: GYMC52_0709.
4. Molybdopterin => Adenylated molybdopterin. ATP + Molybdopterin <=> Diphosphate + Adenylated molybdopterin (R09726, EC 2.7.7.75). Catalysed by molybdopterin adenylyltransferase: GYMC52_2802.
5. Adenylated molybdopterin => Molybdoenzyme molybdenum cofactor. Adenylated molybdopterin + Molybdate <=> Molybdoenzyme molybdenum cofactor + AMP + H2O (R09735, EC 2.10.1.1). Catalysed by molybdopterin molybdotransferase: GYMC52_0707.

Reaction sequence 13
1. IMP => N6-(1,2-Dicarboxyethyl)-AMP. GTP + IMP + L-Aspartate <=> GDP + Orthophosphate + N6-(1,2-Dicarboxyethyl)-AMP (R01135, EC 6.3.4.4). Catalysed by adenylosuccinate synthase: GYMC52_3573.
2. N6-(1,2-Dicarboxyethyl)-AMP => AMP. N6-(1,2-Dicarboxyethyl)-AMP <=> Fumarate + AMP (R01083, EC 4.3.2.2). Catalysed by adenylosuccinate lyase: GYMC52_0253.
3. AMP => ADP. ATP + AMP <=> 2 ADP (R00127, EC 2.7.4.3). Catalysed by adenylate kinase: GYMC52_0129.
4. ADP => ATP. ATP + NDP <=> ADP + Nucleoside triphosphate (R00331, EC 2.7.4.6). Catalysed by nucleoside-diphosphate kinase: GYMC52_2191.

Reaction sequence 14
1. Octanoyl-[acp] => [Glycine cleavage system H]-N6-octanoyl-L-lysine. Octanoyl-[acp] + Glycine cleavage system H <=> [Glycine cleavage system H]-N6-octanoyl-L-lysine + Acyl-carrier protein (R12428, EC 2.3.1.181). Catalysed by lipoyl(octanoyl) transferase: GYMC52_2449.
2. [Glycine cleavage system H]-N6-octanoyl-L-lysine => Dihydrolipoylprotein. [Glycine cleavage system H]-N6-octanoyl-L-lysine + [Fe-S] cluster scaffold protein carrying a [4Fe-4S]2+ cluster + 2 S-Adenosyl-L-methionine + 2 Reduced [2Fe-2S] ferredoxin + 8 H+ <=> Dihydrolipoylprotein + [Fe-S] cluster scaffold protein + 2 Hydrogen sulfide + 4 Fe2+ + 2 L-Methionine + 2 5'-Deoxyadenosine + 2 Oxidized [2Fe-2S] ferredoxin (R12424, EC 2.8.1.8). Catalysed by lipoyl synthase: GYMC52_3074.
3. Dihydrolipoylprotein => Enzyme N6-(dihydrolipoyl)lysine. Dihydrolipoylprotein + Lipoyl-carrier protein E2 <=> Glycine cleavage system H + Enzyme N6-(dihydrolipoyl)lysine (R12432, EC 2.3.1.204). Catalysed by lipoyl-[GcvH]:protein N-lipoyltransferase: GYMC52_3503.

Reaction sequence 15
1. Uroporphyrinogen III => Precorrin 2. Reaction R03194 (GYMC52_0411, GYMC52_1735), as in step 6 of reaction sequence 5.
2. Precorrin 2 => Sirohydrochlorin. Reaction R03947 (GYMC52_0404), as in step 7 of reaction sequence 5.
3. Sirohydrochlorin => Cobalt-sirohydrochlorin. Sirohydrochlorin + Cobalt ion <=> Cobalt-sirohydrochlorin + 2 H+ (R05807, EC 4.99.1.3). Catalysed by sirohydrochlorin cobaltochelatase: GYMC52_1747.
4. Cobalt-sirohydrochlorin => Cobalt-factor III. Cobalt-sirohydrochlorin + S-Adenosyl-L-methionine <=> Cobalt-factor III + S-Adenosyl-L-homocysteine (R05808, EC 2.1.1.151). Catalysed by precorrin-2/cobalt-factor-2 C20-methyltransferase: GYMC52_1742.
5. Cobalt-factor III => Cobalt-precorrin 4. S-Adenosyl-L-methionine + Cobalt-factor III + Reduced acceptor <=> S-Adenosyl-L-homocysteine + Cobalt-precorrin 4 + Acceptor (R11580, EC 2.1.1.272). Catalysed by cobalt-factor III methyltransferase: GYMC52_1748.

This pathway is Biosynthesis of cofactors - Geobacillus sp. Y412MC52.
KEGG pathway gya01240
Class: Pathway map
